A KEGG organism pathway
Organism: Acidaminococcus timonensis (Prokaryotes > Bacteria > other Bacillota > Acidaminococcus)
Genes are placed on KEGG's reference pathway by orthology. The organism may not use every step.
Only part of this genome's gene assignments is listed here.

Reaction sequence 1 (genes listed for only part of it):
1. IMP => N6-(1,2-Dicarboxyethyl)-AMP. GTP + IMP + L-Aspartate <=> GDP + Orthophosphate + N6-(1,2-Dicarboxyethyl)-AMP (R01135, EC 6.3.4.4). Catalysed by adenylosuccinate synthase: purA (ACFWTX_05945).
2. N6-(1,2-Dicarboxyethyl)-AMP => AMP. N6-(1,2-Dicarboxyethyl)-AMP <=> Fumarate + AMP (R01083, EC 4.3.2.2). Catalysed by adenylosuccinate lyase: purB (ACFWTX_05950).
3. AMP => ADP. Reaction R00127 or R00333.
4. ADP => ATP. Reaction R00331.

Further reactions:
  L-Glutamate => L-Glutamyl-tRNA(Glu). tRNA(Glu) + L-Glutamate + ATP <=> L-Glutamyl-tRNA(Glu) + Diphosphate + AMP (R05578, EC 6.1.1.17, 6.1.1.24). Catalysed by glutamyl-tRNA synthetase: gltX (ACFWTX_08550); nondiscriminating glutamyl-tRNA synthetase: gltX (ACFWTX_09110).
  Malonyl-[acp] methyl ester => 3-Ketoglutaryl-[acp] methyl ester. Malonyl-[acp] methyl ester + Malonyl-[acyl-carrier protein] <=> 3-Ketoglutaryl-[acp] methyl ester + CO2 + Acyl-carrier protein (R10115, EC 2.3.1.179). Catalysed by 3-oxoacyl-[acyl-carrier-protein] synthase II: fabF (ACFWTX_08855).
  Glutaryl-[acp] methyl ester => 3-Ketopimeloyl-[acp] methyl ester. Glutaryl-[acp] methyl ester + Malonyl-[acyl-carrier protein] <=> 3-Ketopimeloyl-[acp] methyl ester + CO2 + Acyl-carrier protein (R10119, EC 2.3.1.179). Catalysed by 3-oxoacyl-[acyl-carrier-protein] synthase II: fabF.
  GTP => 2,5-Diamino-6-(5-phospho-D-ribosylamino)pyrimidin-4(3H)-one. GTP + 4 H2O <=> Formate + 2,5-Diamino-6-(5-phospho-D-ribosylamino)pyrimidin-4(3H)-one + 2 Orthophosphate (R00425, EC 3.5.4.25). Catalysed by 3,4-dihydroxy 2-butanone 4-phosphate synthase / GTP cyclohydrolase II: ribA (ACFWTX_07655).
  D-Ribulose 5-phosphate => L-3,4-Dihydroxybutan-2-one 4-phosphate. D-Ribulose 5-phosphate <=> L-3,4-Dihydroxybutan-2-one 4-phosphate + Formate (R07281, EC 4.1.99.12). Catalysed by 3,4-dihydroxy 2-butanone 4-phosphate synthase / GTP cyclohydrolase II: ribA.
  5-Amino-6-(1-D-ribitylamino)uracil + L-3,4-Dihydroxybutan-2-one 4-phosphate => 6,7-Dimethyl-8-(D-ribityl)lumazine. 5-Amino-6-(1-D-ribitylamino)uracil + L-3,4-Dihydroxybutan-2-one 4-phosphate <=> 6,7-Dimethyl-8-(D-ribityl)lumazine + 2 H2O + Orthophosphate (R04457, EC 2.5.1.78). Catalysed by 6,7-dimethyl-8-ribityllumazine synthase: ribE (ACFWTX_07660).
  L-Tyrosine => Iminoglycine. L-Tyrosine + S-Adenosyl-L-methionine + Reduced acceptor <=> Iminoglycine + 4-Cresol + 5'-Deoxyadenosine + L-Methionine + Acceptor (R10246, EC 4.1.99.19). Catalysed by 2-iminoacetate synthase: hydG (ACFWTX_05070).
  6-(Hydroxymethyl)-7,8-dihydropterin => Dihydropteroate. 6-(Hydroxymethyl)-7,8-dihydropterin + 4-Aminobenzoate <=> Dihydropteroate + H2O (R03066, EC 2.5.1.15). Catalysed by dihydropteroate synthase: folP (ACFWTX_10585).
  6-Hydroxymethyl-7,8-dihydropterin diphosphate => Dihydropteroate. 6-Hydroxymethyl-7,8-dihydropterin diphosphate + 4-Aminobenzoate <=> Diphosphate + Dihydropteroate (R03067, EC 2.5.1.15). Catalysed by dihydropteroate synthase: folP.
  D-Glucose 1-phosphate => UDP-glucose. UTP + D-Glucose 1-phosphate <=> Diphosphate + UDP-glucose (R00289, EC 2.7.7.9). Catalysed by UTP--glucose-1-phosphate uridylyltransferase: galU (ACFWTX_02620).
  2-Oxo-3-hydroxy-4-phosphobutanoate <=> O-Phospho-4-hydroxy-L-threonine. O-Phospho-4-hydroxy-L-threonine + 2-Oxoglutarate <=> 2-Oxo-3-hydroxy-4-phosphobutanoate + L-Glutamate (R05085, EC 2.6.1.52). Catalysed by phosphoserine aminotransferase: serC (ACFWTX_05090).
  Pantetheine 4'-phosphate => Dephospho-CoA. ATP + Pantetheine 4'-phosphate <=> Diphosphate + Dephospho-CoA (R03035, EC 2.7.7.3). Catalysed by pantetheine-phosphate adenylyltransferase: coaD (ACFWTX_08775).
  L-Glutamine => Carbamoyl phosphate. 2 ATP + L-Glutamine + HCO3- + H2O <=> 2 ADP + Orthophosphate + L-Glutamate + Carbamoyl phosphate (R00575, EC 6.3.5.5). Catalysed by carbamoyl-phosphate synthase large subunit: carB (ACFWTX_09730); carbamoyl-phosphate synthase small subunit: carA (ACFWTX_09725).
  Orotate + 5-Phospho-alpha-D-ribose 1-diphosphate => Orotidine 5'-phosphate. Orotidine 5'-phosphate + Diphosphate <=> Orotate + 5-Phospho-alpha-D-ribose 1-diphosphate (R01870, EC 2.4.2.10). Catalysed by orotate phosphoribosyltransferase: pyrE (ACFWTX_09750).
  Orotidine 5'-phosphate => UMP. Orotidine 5'-phosphate <=> UMP + CO2 (R00965, EC 4.1.1.23). Catalysed by orotidine-5'-phosphate decarboxylase: pyrF (ACFWTX_09745).
  8-Amino-7-oxononanoate => 7,8-Diaminononanoate. S-Adenosyl-L-methionine + 8-Amino-7-oxononanoate <=> S-Adenosyl-4-methylthio-2-oxobutanoate + 7,8-Diaminononanoate (R03231, EC 2.6.1.62). Catalysed by adenosylmethionine---8-amino-7-oxononanoate aminotransferase: bioA (ACFWTX_05775).
  Iminoaspartate => Quinolinate. Quinolinate + 2 H2O + Orthophosphate <=> Iminoaspartate + Glycerone phosphate (R04292, EC 2.5.1.72). Catalysed by quinolinate synthase: nadA (ACFWTX_10365).
  (R)-Pantoate + beta-Alanine => Pantothenate. ATP + (R)-Pantoate + beta-Alanine <=> AMP + Diphosphate + Pantothenate (R02473, EC 6.3.2.1). Catalysed by pantoate--beta-alanine ligase: panC (ACFWTX_01680).
  UTP => CTP. ATP + UTP + Ammonia <=> ADP + Orthophosphate + CTP (R00571, EC 6.3.4.2). Catalysed by CTP synthase: pyrG (ACFWTX_03755).
  UTP => CTP. ATP + UTP + L-Glutamine + H2O <=> ADP + Orthophosphate + CTP + L-Glutamate (R00573, EC 6.3.4.2). Catalysed by CTP synthase: pyrG.
  GTP => 7,8-Dihydroneopterin 3'-triphosphate. GTP + H2O <=> 7,8-Dihydroneopterin 3'-triphosphate + Formate (R00424, EC 3.5.4.16). Catalysed by GTP cyclohydrolase IB: folE2 (ACFWTX_10580).
  7,8-Dihydroneopterin 3'-triphosphate => 6-Pyruvoyltetrahydropterin. 7,8-Dihydroneopterin 3'-triphosphate <=> 6-Pyruvoyltetrahydropterin + Triphosphate (R04286, EC 4.2.3.12). Catalysed by 6-pyruvoyltetrahydropterin/6-carboxytetrahydropterin synthase: queD (ACFWTX_03855), queD (ACFWTX_10575).
  L-Methionine => S-Adenosyl-L-methionine. Orthophosphate + Diphosphate + S-Adenosyl-L-methionine <=> ATP + L-Methionine + H2O (R00177, EC 2.5.1.6). Catalysed by S-adenosylmethionine synthetase: metK (ACFWTX_07350).
  Nicotinate => Nicotinate D-ribonucleotide. Nicotinate D-ribonucleotide + Diphosphate + ADP + Orthophosphate <=> Nicotinate + 5-Phospho-alpha-D-ribose 1-diphosphate + ATP + H2O + H+ (R01724, EC 6.3.4.21). Catalysed by nicotinate phosphoribosyltransferase: pncB (ACFWTX_09360).

The pathway described above: Biosynthesis of cofactors - Acidaminococcus timonensis
KEGG pathway atio01240
Class: Pathway map
